Unassigned in Streptococcus mutans TCI 86
Subsystem of AGORA2 Streptococcus mutans TCI 86, a genome-scale metabolic model of Streptococcus mutans TCI 86, version 2.01. It holds 4 reactions and 9 genes.

reaction | equation | compartment | EC | gene rule | PMID
OAADC: Oxaloacetate Decarboxylase | proton + Oxaloacetate => Carbon dioxide + Pyruvate | cytosol | 1.1.1.38, 1.1.1.40, 4.1.1.-, 4.1.1.3 | K5I_RS0104510 or K5I_RS0104475 or K5I_RS0104480 or (WP_018110226.1 or K5I_RS0104085) | -
r0339: ATP:(R)-Glycerate 3-Phosphotransferase Ec:2.7.1.31 | ATP + D-glycerate => 3-Phospho-D-glycerate + ADP + proton | cytosol | 2.7.1.31 | (K5I_RS0105575 or WP_019323255.1) or K5I_RS0104165 | -
r0422: Isocitrate:NADP+ Oxidoreductase (Decarboxylating) Ec:1.1.1.42 | Isocitrate + Nicotinamide adenine dinucleotide phosphate <=> oxalatosuccinate(3-) + proton + Nicotinamide adenine dinucleotide phosphate - reduced | cytosol | 1.1.1.42 | K5I_RS0102955 | -
r0082: Oxalosuccinate:NADP+ Oxidoreductase (Decarboxylating) Ec:1.1.1.42 | oxalatosuccinate(3-) + proton => 2-Oxoglutarate + Carbon dioxide | cytosol | 1.1.1.42 | K5I_RS0102955 | -